Gut microbiome atlas model msp_0598: Reactions with no subsystem (part 1 of 3)
Organism: Prevotella sp. CAG:1092 (metagenomic species pangenome msp_0598)
461 reactions.

- H2O2 + 2 H+ + 2 Cytochrome c2+ → 2 H2O + 2 Cytochrome c3+ in the cytosol. Ferrocytochrome-c:hydrogen-peroxide oxidoreductase (EC 1.11.1.5), no gene assigned.
- 4-(4-Deoxy-beta-D-gluc-4-enuronosyl)-D-galacturonate → 2 5-Dehydro-4-deoxy-D-glucuronate in the cytosol. 4-(4-Deoxy-beta-D-gluc-4-enuronosyl)-D-galacturonate lyase (EC 4.2.2.6), no gene assigned.
- Phosphate + PPi → H2O + Triphosphate in the cytosol. Triphosphate phosphohydrolase (EC 3.6.1.25, 3.6.1.1), no gene assigned.
- ADP + H+ + Triphosphate → ATP + PPi in the cytosol. ATP:polyphosphate phosphotransferase (EC 2.7.4.1), no gene assigned.
- AMP + H+ + Triphosphate ⇌ ADP + PPi in the cytosol. adenylate kinase (Inorganic triphosphate) (EC 2.7.4.3), no gene assigned.
- H2O + Adenosine 3-5-bisphosphate → Phosphate + AMP + H+ in the cytosol. Adenosine 3',5'-bisphosphate 3'(2')-phosphohydrolase (EC 3.1.3.7), no gene assigned.
- D-mannose-6-phosphate ⇌ D-fructose-6-phosphate in the cytosol. D-Mannose-6-phosphate ketol-isomerase (EC 5.3.1.8), no gene assigned.
- PPi + D-fructose-6-phosphate → Phosphate + H+ + D-fructose-1,6-bisphosphate in the cytosol. Pyrophosphate:D-fructose-6-phosphate 1-phosphotransferase (EC 2.7.1.90), no gene assigned.
- CTP + D-fructose-6-phosphate → CDP + D-fructose-1,6-bisphosphate in the cytosol. CTP:D-fructose-6-phosphate 1-phosphotransferase (EC 2.7.1.11), no gene assigned.
- Phosphoenolpyruvate + CDP → Pyruvate + CTP in the cytosol. CTP:pyruvate O2-phosphotransferase (EC 2.7.1.40), no gene assigned.
- H2O + Cystathionine ⇌ NH3 + Pyruvate + Homocysteine in the cytosol. Cystathionine L-homocysteine-lyase (deaminating) (EC 4.4.1.8), no gene assigned.
- TPP + ALCTT ⇌ Pyruvate + 2-Hydroxyethyl-ThPP in the cytosol. 2-Acetolactate pyruvate-lyase (carboxylating) (EC 2.2.1.6), no gene assigned.
- CoA + Pyruvate + Oxidizedferredoxin → CO2 + Acetyl-CoA + H+ + Reducedferredoxin in the cytosol. rxn05938 (EC 1.2.7.1), no gene assigned.
- Acetyl-CoA + Maltose → CoA + Acetyl-maltose in the cytosol. Acetyl-CoA:maltose O-acetyltransferase (EC 2.3.1.79), no gene assigned.
- Acetyl-CoA + Bekanamycin → CoA + H+ + N6'-Acetylkanamycin-B in the cytosol. Acetyl-CoA:kanamycin-B N6'-acetyltransferase (EC 2.3.1.82), no gene assigned.
- CoA + 2-Oxoglutarate + H+ + dTDP-4-acetamido-4,6-dideoxy-D-glucose ⇌ Acetyl-CoA + L-Glutamate + dTDP-4-oxo-6-deoxy-D-glucose in the cytosol. dTDP-4-acetamido-4,6-dideoxy-D-glucose:2-oxoglutarate (EC 2.6.1.33), no gene assigned.
- Acetyl-CoA + Chloramphenicol → CoA + Chloramphenicol 3-acetate in the cytosol. Acetyl-CoA:chloramphenicol O3-acetyltransferase (EC 2.3.1.28), no gene assigned.
- 14 NADPH + Acetyl-CoA + 20 H+ + 7 Malonyl-CoA → 6 H2O + 14 NADP + 8 CoA + 7 CO2 + Palmitate in the cytosol. KAS8 (EC 2.3.1.41), no gene assigned.
- 2 NADPH + 3 H+ + Malonyl-CoA + Palmitate → H2O + 2 NADP + CoA + CO2 + ocdca in the cytosol. fatty acid synthase (n-C18:0) (EC 2.3.1.85), no gene assigned.
- ATP + CoA + H+ + ocdca → PPi + AMP + strcoa in the cytosol. fatty-acid-CoA ligase (octadecanoate transport via vectoral Co-A coupling) (EC 6.2.1.3), no gene assigned.
- Glycerol-3-phosphate + 0.1 Palmitoyl-CoA + 0.03 strcoa + 0.03 Myristoyl-CoA + 0.07 fa11coa + 0.17 fa12coa + 0.01 fa1coa + 0.2 fa3coa + 0.34 fa4coa + 0.05 fa6coa ⇌ CoA + 0.01 1ag3p_BS in the cytosol. G3POA_BS (EC 2.3.1.15), no gene assigned.
- Glycerol-3-phosphate + 0.1 Palmitoyl-CoA + 0.03 strcoa + 0.03 Myristoyl-CoA + 0.07 Iso-C17:0 CoA + 0.17 Anteiso-C17:0 CoA + 0.01 Iso-C14:0 CoA + 0.2 Iso-C15:0 CoA + 0.34 Anteiso-C15:0 CoA + 0.05 Iso-C16:0 CoA ⇌ CoA + 0.01 1ag3p_BS in the cytosol. glycerol-3-phosphate O-acyltransferase (EC 2.3.1.15), no gene assigned.
- strcoa + 1-octadecanoyl-sn-glycerol 3-phosphate → CoA + 1,2-dioctadecanoyl-sn-glycerol 3-phosphate in the cytosol. stearoyl-1-acylglycerol-3-phosphate O-acyltransferase (EC 2.3.1.51), no gene assigned.
- CTP + 1,2-dioctadecanoyl-sn-glycerol 3-phosphate ⇌ PPi + CDP-1,2-dioctadecanoylglycerol in the cytosol. CDP-diacylglycerol synthetase (n-C18:0) (EC 2.7.7.41), no gene assigned.
- L-Serine + CDP-1,2-dioctadecanoylglycerol → CMP + H+ + phosphatidylserine dioctadecanoyl in the cytosol. Phosphatidylserine syntase (n-C18:0) (EC 2.7.8.8), no gene assigned.
- 2 H+ + phosphatidylserine dioctadecanoyl ⇌ CO2 + phosphatidylethanolamine dioctadecanoyl in the cytosol. Phosphatidylserine decarboxylase (n-C18:0) (EC 4.1.1.65), no gene assigned.
- 6 NADPH + 9 H+ + 3 Malonyl-CoA + ocdca → 3 H2O + 6 NADP + 3 CoA + 3 CO2 + tetracosanoate in the cytosol. fatty acid synthase (n-C24:0), lumped reaction (EC 2.3.1.85), no gene assigned.
- 2 NADPH + 3 H+ + Malonyl-CoA + tetracosanoate → H2O + 2 NADP + CoA + CO2 + hexacosanoate in the cytosol. fatty acid synthase (n-C26:0) (EC 2.3.1.85), no gene assigned.
- ATP + CoA + H+ + hexacosanoate → PPi + AMP + Hexacosanoyl-CoA in the cytosol. fatty-acid--CoA ligase (n-C26:0), peroxisomal (EC 6.2.1.3), no gene assigned.
- ATP + CoA + H+ + tetracosanoate → PPi + AMP + Lignoceroyl-CoA in the cytosol. fatty-acid--CoA ligase (n-C24:0), peroxisomal (EC 6.2.1.3), no gene assigned.
- 12 NADPH + Acetyl-CoA + 17 H+ + 6 Malonyl-CoA → 5 H2O + 12 NADP + 7 CoA + 6 CO2 + Myristic acid in the cytosol. b-ketoacyl synthetase (n-C14:0) (EC 2.3.1.41), no gene assigned.
- 2 NADPH + 3 H+ + Malonyl-CoA + Myristic acid → H2O + 2 NADP + CoA + CO2 + Palmitate in the cytosol. fatty acid synthase (n-C16:0) (EC 2.3.1.85), no gene assigned.
- Acetyl-CoA + beta-D-Galactoside → CoA + 6-Acetyl-beta-D-galactoside in the cytosol. Acyl-CoA:beta-D-galactoside 6-acetyltransferase (EC 2.3.1.18), no gene assigned.
- Acetyl-CoA + Carboxybiotin-carboxyl-carrier protein → Malonyl-CoA + Holo-[carboxylase] in the cytosol. Acetyl-CoA:carbon-dioxide ligase (ADP-forming) (EC 6.4.1.2), no gene assigned.
- 10 NADPH + 14 H+ + 5 Malonyl-CoA + Isobutyryl-CoA → 4 H2O + 10 NADP + 6 CoA + 5 CO2 + fa1 in the cytosol. KAS1 (EC 2.3.1.41), no gene assigned.
- ATP + CoA + H+ + fa1 → PPi + AMP + fa1coa in the cytosol. FACOAL140(ISO) (EC 6.2.1.3), no gene assigned.
- Glycerol-3-phosphate + fa1coa → CoA + 1-isotetradecanoyl-sn-glycerol 3-phosphate in the cytosol. isotetradecanoyl-glycerol-3-phosphate O-acyltransferase (EC 2.3.1.15), no gene assigned.
- fa1coa + 1-isotetradecanoyl-sn-glycerol 3-phosphate → CoA + 1,2-diisotetradecanoyl-sn-glycerol 3-phosphate in the cytosol. isotetradecanoyl-1-acylglycerol-3-phosphate O-acyltransferase (EC 2.3.1.51), no gene assigned.
- CTP + 1,2-diisotetradecanoyl-sn-glycerol 3-phosphate ⇌ PPi + CDP-1,2-diisotetradecanoylglycerol in the cytosol. isotetradecanoyl-phosphatidate cytidylyltransferase (EC 2.7.7.41), no gene assigned.
- L-Serine + CDP-1,2-diisotetradecanoylglycerol → CMP + H+ + Diisotetradecanoylphosphatidylserine in the cytosol. isotetradecanoyl-CDPdiacylglycerol-serine O-phosphatidyltransferase (EC 2.7.8.8), no gene assigned.
- ATP + CoA + H+ + fa1 → PPi + AMP + Iso-C14:0 CoA in the cytosol. fatty-acid--CoA ligase (Iso-C14:0) (EC 6.2.1.3), no gene assigned.
- 12 NADPH + 17 H+ + 6 Malonyl-CoA + Isovaleryl-CoA → 5 H2O + 12 NADP + 7 CoA + 6 CO2 + fa11 in the cytosol. KAS11 (EC 2.3.1.41), no gene assigned.
- ATP + CoA + H+ + fa11 → PPi + AMP + fa11coa in the cytosol. FACOAL170(ISO) (EC 6.2.1.3), no gene assigned.
- Glycerol-3-phosphate + fa11coa → CoA + 1-isoheptadecanoyl-sn-glycerol 3-phosphate in the cytosol. isoheptadecanoyl-glycerol-3-phosphate O-acyltransferase (EC 2.3.1.15), no gene assigned.
- fa11coa + 1-isoheptadecanoyl-sn-glycerol 3-phosphate → CoA + 1,2-diisoheptadecanoyl-sn-glycerol 3-phosphate in the cytosol. isoheptadecanoyl-1-acylglycerol-3-phosphate O-acyltransferase (EC 2.3.1.51), no gene assigned.
- CTP + 1,2-diisoheptadecanoyl-sn-glycerol 3-phosphate ⇌ PPi + CDP-1,2-diisoheptadecanoylglycerol in the cytosol. isoheptadecanoyl-phosphatidate cytidylyltransferase (EC 2.7.7.41), no gene assigned.
- L-Serine + CDP-1,2-diisoheptadecanoylglycerol → CMP + H+ + Diisoheptadecanoylphosphatidylserine in the cytosol. isoheptadecanoyl-CDPdiacylglycerol-serine O-phosphatidyltransferase (EC 2.7.8.8), no gene assigned.
- ATP + CoA + H+ + fa11 → PPi + AMP + Iso-C17:0 CoA in the cytosol. fatty-acid--CoA ligase (Iso-C17:0) (EC 6.2.1.3), no gene assigned.
- 12 NADPH + 17 H+ + 6 Malonyl-CoA + 2-Methylbutyryl-CoA → 5 H2O + 12 NADP + 7 CoA + 6 CO2 + fa12 in the cytosol. KAS12 (EC 2.3.1.41), no gene assigned.
- ATP + CoA + H+ + fa12 → PPi + AMP + fa12coa in the cytosol. FACOAL170(anteiso) (EC 6.2.1.3), no gene assigned.
- Glycerol-3-phosphate + fa12coa → CoA + 1-anteisoheptadecanoyl-sn-glycerol 3-phosphate in the cytosol. anteisoheptadecanoyl-glycerol-3-phosphate O-acyltransferase (EC 2.3.1.15), no gene assigned.
- fa12coa + 1-anteisoheptadecanoyl-sn-glycerol 3-phosphate → CoA + 1,2-dianteisoheptadecanoyl-sn-glycerol 3-phosphate in the cytosol. anteisoheptadecanoyl-1-acylglycerol-3-phosphate O-acyltransferase (EC 2.3.1.51), no gene assigned.
- CTP + 1,2-dianteisoheptadecanoyl-sn-glycerol 3-phosphate ⇌ PPi + CDP-1,2-dianteisoheptadecanoylglycerol in the cytosol. anteisoheptadecanoyl-phosphatidate cytidylyltransferase (EC 2.7.7.41), no gene assigned.
- L-Serine + CDP-1,2-dianteisoheptadecanoylglycerol → CMP + H+ + Dianteisoheptadecanoylphosphatidylserine in the cytosol. anteisoheptadecanoyl-CDPdiacylglycerol-serine O-phosphatidyltransferase (EC 2.7.8.8), no gene assigned.
- ATP + CoA + H+ + fa12 → PPi + AMP + Anteiso-C17:0 CoA in the cytosol. fatty-acid--CoA ligase (anteiso-C17:0) (EC 6.2.1.3), no gene assigned.
- 10 NADPH + 14 H+ + 5 Malonyl-CoA + Isovaleryl-CoA → 4 H2O + 10 NADP + 6 CoA + 5 CO2 + fa3 in the cytosol. KAS3 (EC 2.3.1.41), no gene assigned.
- ATP + CoA + H+ + fa3 → PPi + AMP + fa3coa in the cytosol. FACOAL150(ISO) (EC 6.2.1.3), no gene assigned.
- Glycerol-3-phosphate + fa3coa → CoA + 1-isopentadecanoyl-sn-glycerol 3-phosphate in the cytosol. isopentadecanoyl-glycerol-3-phosphate O-acyltransferase (EC 2.3.1.15), no gene assigned.
- fa3coa + 1-isopentadecanoyl-sn-glycerol 3-phosphate → CoA + 1,2-diisopentadecanoyl-sn-glycerol 3-phosphate in the cytosol. isopentadecanoyl-1-acylglycerol-3-phosphate O-acyltransferase (EC 2.3.1.51), no gene assigned.
- CTP + 1,2-diisopentadecanoyl-sn-glycerol 3-phosphate ⇌ PPi + CDP-1,2-diisopentadecanoylglycerol in the cytosol. isopentadecanoyl-phosphatidate cytidylyltransferase (EC 2.7.7.41), no gene assigned.
- L-Serine + CDP-1,2-diisopentadecanoylglycerol → CMP + H+ + Diisopentadecanoylphosphatidylserine in the cytosol. isopentadecanoyl-CDPdiacylglycerol-serine O-phosphatidyltransferase (EC 2.7.8.8), no gene assigned.
- ATP + CoA + H+ + fa3 → PPi + AMP + Iso-C15:0 CoA in the cytosol. fatty-acid--CoA ligase (Iso-C15:0) (EC 6.2.1.3), no gene assigned.
- 10 NADPH + 14 H+ + 5 Malonyl-CoA + 2-Methylbutyryl-CoA → 4 H2O + 10 NADP + 6 CoA + 5 CO2 + fa4 in the cytosol. KAS4 (EC 2.3.1.41), no gene assigned.
- ATP + CoA + H+ + fa4 → PPi + AMP + fa4coa in the cytosol. FACOAL150(anteiso) (EC 6.2.1.3), no gene assigned.
- Glycerol-3-phosphate + fa4coa → CoA + 1-anteisopentadecanoyl-sn-glycerol 3-phosphate in the cytosol. anteisopentadecanoyl-glycerol-3-phosphate O-acyltransferase (EC 2.3.1.15), no gene assigned.
- fa4coa + 1-anteisopentadecanoyl-sn-glycerol 3-phosphate → CoA + 1,2-dianteisopentadecanoyl-sn-glycerol 3-phosphate in the cytosol. anteisopentadecanoyl-1-acylglycerol-3-phosphate O-acyltransferase (EC 2.3.1.51), no gene assigned.
- CTP + 1,2-dianteisopentadecanoyl-sn-glycerol 3-phosphate ⇌ PPi + CDP-1,2-dianteisopentadecanoylglycerol in the cytosol. anteisopentadecanoyl-phosphatidate cytidylyltransferase (EC 2.7.7.41), no gene assigned.
- L-Serine + CDP-1,2-dianteisopentadecanoylglycerol → CMP + H+ + Dianteisopentadecanoylphosphatidylserine in the cytosol. anteisopentadecanoyl-CDPdiacylglycerol-serine O-phosphatidyltransferase (EC 2.7.8.8), no gene assigned.
- ATP + CoA + H+ + fa4 → PPi + AMP + Anteiso-C15:0 CoA in the cytosol. fatty-acid--CoA ligase (anteiso-C15:0) (EC 6.2.1.3), no gene assigned.
- 12 NADPH + 17 H+ + 6 Malonyl-CoA + Isobutyryl-CoA → 5 H2O + 12 NADP + 7 CoA + 6 CO2 + fa6 in the cytosol. KAS6 (EC 2.3.1.41), no gene assigned.
- ATP + CoA + H+ + fa6 → PPi + AMP + fa6coa in the cytosol. FACOAL160(ISO) (EC 6.2.1.3), no gene assigned.
- Glycerol-3-phosphate + fa6coa → CoA + 1-isohexadecanoyl-sn-glycerol 3-phosphate in the cytosol. isohexadecanoyl-glycerol-3-phosphate O-acyltransferase (EC 2.3.1.15), no gene assigned.
- fa6coa + 1-isohexadecanoyl-sn-glycerol 3-phosphate → CoA + 1,2-diisohexadecanoyl-sn-glycerol 3-phosphate in the cytosol. isohexadecanoyl-1-acylglycerol-3-phosphate O-acyltransferase (EC 2.3.1.51), no gene assigned.
- CTP + 1,2-diisohexadecanoyl-sn-glycerol 3-phosphate ⇌ PPi + CDP-1,2-diisohexadecanoylglycerol in the cytosol. isohexadecanoyl-phosphatidate cytidylyltransferase (EC 2.7.7.41), no gene assigned.
- L-Serine + CDP-1,2-diisohexadecanoylglycerol → CMP + H+ + Diisohexadecanoylphosphatidylserine in the cytosol. isohexadecanoyl-CDPdiacylglycerol-serine O-phosphatidyltransferase (EC 2.7.8.8), no gene assigned.
- ATP + CoA + H+ + fa6 → PPi + AMP + Iso-C16:0 CoA in the cytosol. fatty-acid--CoA ligase (Iso-C16:0) (EC 6.2.1.3), no gene assigned.
- 6 NADPH + Acetyl-CoA + 8 H+ + 3 Malonyl-CoA → 2 H2O + 6 NADP + 4 CoA + 3 CO2 + octanoate in the cytosol. fatty acid synthase (n-C8:0), lumped reaction (EC 2.3.1.85), no gene assigned.
- ATP + CoA + H+ + octanoate → PPi + AMP + Octanoyl-CoA in the cytosol. fatty-acid-CoA ligase (octanoate transport via vectoral Co-A coupling) (EC 6.2.1.3), no gene assigned.
- 2 NADPH + 3 H+ + Malonyl-CoA + octanoate → H2O + 2 NADP + CoA + CO2 + Decanoate in the cytosol. fatty acid synthase (n-C10:0) (EC 2.3.1.85), no gene assigned.
- ATP + CoA + H+ + Decanoate → PPi + AMP + Decanoyl-CoA in the cytosol. fatty-acid-CoA ligase (decanoate transport via vectoral Co-A coupling) (EC 6.2.1.3), no gene assigned.
- 2 NADPH + 3 H+ + Malonyl-CoA + Decanoate → H2O + 2 NADP + CoA + CO2 + ddca in the cytosol. fatty acid synthase (n-C12:0) (EC 2.3.1.85), no gene assigned.
- ATP + CoA + H+ + ddca → PPi + AMP + Lauroyl-CoA in the cytosol. fatty-acid-CoA ligase (dodecanoate transport via vectoral Co-A coupling) (EC 6.2.1.3), no gene assigned.
- 2 NADPH + 3 H+ + Malonyl-CoA + ddca → H2O + 2 NADP + CoA + CO2 + Myristic acid in the cytosol. fatty acid synthase (n-C14:0) (EC 2.3.1.85), no gene assigned.
- 11 NADPH + 16 H+ + 6 Malonyl-CoA + 2-Methylbutyryl-CoA ⇌ 5 H2O + 11 NADP + 7 CoA + 6 CO2 + Fatty acid (Anteiso-C17:1) in the cytosol. b-ketoacyl synthetase (Anteiso-C17:1) (EC 2.3.1.41), no gene assigned.
- ATP + CoA + Fatty acid (Anteiso-C17:1) → PPi + AMP + Anteiso-C17:1 CoA in the cytosol. fatty-acid--CoA ligase (anteiso-C17:1) (EC 6.2.1.3), no gene assigned.
- 16 NADPH + Acetyl-CoA + 23 H+ + 8 Malonyl-CoA → 7 H2O + 16 NADP + 9 CoA + 8 CO2 + ocdca in the cytosol. b-ketoacyl synthetase (n-C18:0) (EC 2.3.1.41), no gene assigned.
- 15 NADPH + Acetyl-CoA + 22 H+ + 8 Malonyl-CoA → 7 H2O + 15 NADP + 9 CoA + 8 CO2 + octadecenoate in the cytosol. b-ketoacyl synthetase (n-C18:1) (EC 2.3.1.41), no gene assigned.
- ATP + CoA + H+ + octadecenoate → PPi + AMP + Octadecenoyl-CoA in the cytosol. fatty-acid-CoA ligase (octadecenoate transport via vectoral Co-A coupling) (EC 6.2.1.3), no gene assigned.
- 11 NADPH + 16 H+ + 6 Malonyl-CoA + Isobutyryl-CoA ⇌ 5 H2O + 11 NADP + 7 CoA + 6 CO2 + Fatty acid (Iso-C16:1) in the cytosol. b-ketoacyl synthetase (Iso-C16:1) (EC 2.3.1.41), no gene assigned.
- ATP + CoA + Fatty acid (Iso-C16:1) → PPi + AMP + Iso-C16:1 CoA in the cytosol. fatty-acid--CoA ligase (Iso-C16:1) (EC 6.2.1.3), no gene assigned.
- 13 NADPH + Acetyl-CoA + 19 H+ + 7 Malonyl-CoA → 6 H2O + 13 NADP + 8 CoA + 7 CO2 + hexadecenoate in the cytosol. b-ketoacyl synthetase (n-C16:1) (EC 2.3.1.41), no gene assigned.
- ATP + CoA + H+ + hexadecenoate → PPi + AMP + Hexadecenoyl-CoA in the cytosol. fatty-acid-CoA ligase (hexadecenoate transport via vectoral Co-A coupling) (EC 6.2.1.3), no gene assigned.
- 11 NADPH + 16 H+ + 6 Malonyl-CoA + Isovaleryl-CoA ⇌ 5 H2O + 11 NADP + 7 CoA + 6 CO2 + Fatty acid (Iso-C17:1) in the cytosol. b-ketoacyl synthetase (Iso-C17:1) (EC 2.3.1.41), no gene assigned.
- ATP + CoA + Fatty acid (Iso-C17:1) → PPi + AMP + Iso-C17:1 CoA in the cytosol. fatty-acid--CoA ligase (Iso-C17:1) (EC 6.2.1.3), no gene assigned.
- 54.613 H2O + 59.98 ATP + 0.001787 NAD + 4.5e-05 NADH + 0.000335 NADPH + 0.000112 NADP + 0.000168 CoA + 0.01128 NH3 + 0.000223 FAD + 0.000223 Pyridoxal phosphate + 0.000223 S-Adenosyl-L-methionine + 0.000279 Acetyl-CoA + 0.2557 L-Glutamate + 0.000223 Heme + 0.003008 Mn2+ + 0.5953 Glycine + 0.003008 Zn2+ + 0.4991 L-Alanine + 0.2091 GTP + 0.3334 L-Lysine + 0.2342 L-Aspartate + 0.000223 GSH + 0.00376 Sulfate + 0.2874 L-Arginine + 0.1298 CTP + 0.2557 L-Glutamine + 0.2097 L-Serine + 0.000223 TPP + 0.003008 Cu2+ + 0.1493 L-Methionine + 0.1401 UTP + 0.004512 Ca2+ + 0.05523 L-Tryptophan + 0.18 L-Phenylalanine + 0.134 L-Tyrosine + 3.1e-05 Malonyl-CoA + 9.8e-05 Succinyl-CoA + 0.08899 L-Cysteine + 0.000223 Tetrahydrofolate + 0.004512 Cl- + 0.4378 L-Leucine + 0.02481 dATP + 0.03327 Putrescine + 0.0921 L-Histidine + 0.000223 5-10-Methylenetetrahydrofolate + 0.2148 L-Proline + 0.2342 L-Asparagine + 0.003008 Co2+ + 0.4119 L-Valine + 0.2465 L-Threonine + 0.000223 10-Formyltetrahydrofolate + 0.000223 Chorismate + 0.000223 Riboflavin + 0.02561 dGTP + 0.007519 Mg + 0.006744 Spermidine + 0.2823 L-Isoleucine + 0.000223 5-Methyltetrahydrofolate + 0.02561 dCTP + 0.02481 TTP + 0.000223 Siroheme + 5.5e-05 Bactoprenyl diphosphate + 0.006767 Fe2+ + 0.006767 fe3 + 0.001345 two linked disacharide tripeptide murein units (uncrosslinked, middle of chain) + 0.000605 two disacharide linked murein units, tripeptide crosslinked tetrapeptide (A2pm->D-ala) (middle of chain) + 0.005381 two linked disacharide tetrapeptide murein units (uncrosslinked, middle of chain) + 0.005448 two disacharide linked murein units, tetrapeptide corsslinked tetrapeptide (A2pm->D-ala) (middle of chain) + 0.000673 three disacharide linked murein units (tetrapeptide crosslinked tetrapeptide (A2pm->D-ala) & tetrapeptide corsslinked tetrapeptide (A2pm->D-ala)) (middle of chain) → 59.81 ADP + 58.8062 Phosphate + 0.7498 PPi + 59.81 H+ + Biomass in the cytosol. Biomass_Bacteria, no gene assigned.
- ATP + H2CO3 + Holo-[carboxylase] ⇌ ADP + Phosphate + H+ + Carboxybiotin-carboxyl-carrier protein in the cytosol. biotin-carboxyl-carrier-protein:carbon-dioxide ligase (ADP-forming) (EC 6.3.4.14), no gene assigned.
- Acetyl-CoA + Heparan sulfate alpha-D-glucosaminide ⇌ CoA + Heparan sulfate N-acetyl-alpha-D-glucosaminide in the cytosol. Acetyl-CoA:heparan-alpha-D-glucosaminide N-acetyltransferase (EC 2.3.1.78), no gene assigned.
- Acetyl-CoA + D-Glucose → CoA + 6-Acetyl-D-glucose in the cytosol. D-glucose O-acetyltransferase (EC 2.3.1.79), no gene assigned.
- Acetyl-CoA + Spermidine → CoA + H+ + N8-Acetylspermidine in the cytosol. Spermidine acetyltransferase (N8) (EC 2.3.1.57), no gene assigned.
- 2 Acetyl-CoA + Spermine → 2 CoA + 2 H+ + N1,N12-Diacetylspermine in the cytosol. Spermidine acetyltransferase (spermine) (EC 2.3.1.57), no gene assigned.
- Acetyl-CoA + 2-Oxoglutarate → CoA + H+ + trans-homoaconitate in the cytosol. alpha-ketoglutarate:CoA ligase (EC 4.1.3.-), no gene assigned.
- Acetyl-CoA + Phosphinothricin ⇌ CoA + N-Acetylphinothricin in the cytosol. acetyl-CoA:phosphinothricin N-acetyltransferase (EC 2.3.1.183), no gene assigned.
- ATP + L-Glutamate + 10-Formyltetrahydrofolate → ADP + Phosphate + H+ + 10-Formyl-THF-L-glutamate in the cytosol. 10-Formyltetrahydrofolate:L-glutamate ligase (ADP-forming) (EC 6.3.2.12, 6.3.2.17), no gene assigned.
- ATP + L-Glutamate + 10-Formyl-THF-L-glutamate → ADP + Phosphate + H+ + 10-Formyl-THF-polyglutamate in the cytosol. 10-Formyltetrahydrofolyl L-glutamate:L-glutamate gamma-ligase (EC 6.3.2.17), no gene assigned.
- 2-Oxoglutarate + 4-Hydroxy-L-glutamate ⇌ L-Glutamate + 4-Hydroxy-2-oxoglutarate in the cytosol. 4-Hydroxy-L-glutamate:2-oxoglutarate aminotransferase (EC 2.6.1.23, 2.6.1.1), no gene assigned.
- 2 L-Glutamate + Oxidizedferredoxin ⇌ 2-Oxoglutarate + L-Glutamine + 2 H+ + Reducedferredoxin in the cytosol. L-Glutamate:ferredoxin oxidoreductase (transaminating) (EC 1.4.7.1), no gene assigned.
- NADPH + CO2 + 2-Oxoglutarate → NADP + 2 H+ + Oxalosuccinate in the cytosol. Oxalosuccinate:NADP+ oxidoreductase (decarboxylating) (EC 1.1.1.42), no gene assigned.
- CO2 + H+ + Succinyl-CoA + Reducedferredoxin ⇌ CoA + 2-Oxoglutarate + Oxidizedferredoxin in the cytosol. 2-oxoglutarate synthase (rev) (EC 1.2.7.3), no gene assigned.
- NADH + 2-Oxoglutarate + H+ → NAD + 2-Hydroxyglutarate in the cytosol. rxn11732 (EC 1.1.1.95), no gene assigned.
- 2 Oxidizedferredoxin + H2 → 2 H+ + 2 Reducedferredoxin in the cytosol. Reduced ferredoxin:H+ oxidoreductase (EC 1.12.7.2), no gene assigned.
- NADP + H+ + Reducedferredoxin ⇌ NADPH + Oxidizedferredoxin in the cytosol. Ferredoxin:NADP+ oxidoreductase (EC 1.18.1.2), no gene assigned.
- CoA + 2-Oxobutyrate + Oxidizedferredoxin ⇌ CO2 + H+ + Propionyl-CoA + Reducedferredoxin in the cytosol. 2-oxobutanoate:ferredoxin 2-oxidoreductase (CoA-propionylating) (EC 1.2.7.1, 1.2.7.2), no gene assigned.
- dTDP-4-oxo-6-deoxy-D-glucose ⇌ dTDP-3-oxo-6-deoxy-D-glucose in the cytosol. rxn04286, no gene assigned.
- CoA + Pyruvate + FMN + H+ → CO2 + Acetyl-CoA + FMNH2 in the cytosol. PDH2 (EC 1.2.7.1), no gene assigned.
- 5-10-Methylenetetrahydrofolate + dUMP + FMNH2 ⇌ FMN + Tetrahydrofolate + dTMP in the cytosol. TMDSf (EC 2.1.1.45), no gene assigned.
- NAD + Tetrahydrofolate → NADH + 3 H+ + Folate in the cytosol. 5,6,7,8-Tetrahydrofolate:NAD+ oxidoreductase (EC 1.5.1.3), no gene assigned.
- NADP + Tetrahydrofolate → NADPH + 3 H+ + Folate in the cytosol. 5,6,7,8-Tetrahydrofolate:NADP+ oxidoreductase (EC 1.5.1.3), no gene assigned.
- Tetrahydrofolate + S-aminomethyldihydrolipoamide ⇌ NH3 + 5-10-Methylenetetrahydrofolate + Dihydrolipoamide in the cytosol. glycine-cleavage system (lipoamide) irreversible, mitochondrial (EC 2.1.2.10), no gene assigned.
- 5-10-Methylenetetrahydrofolate + FADH2 ⇌ FAD + 5-Methyltetrahydrofolate in the cytosol. 5-Methyltetrahyfrofolate:(acceptor) oxidoreductase (EC 1.5.1.20, 1.7.99.5), no gene assigned.
- 5-10-Methylenetetrahydrofolate + FADH2 + tRNA UpsiC → FAD + Tetrahydrofolate + tRNA TpsiC in the cytosol. 5,10-Methylenetetrahydrofolate:tRNA-UpsiC (EC 2.1.1.74), no gene assigned.
- NAD + Dihydrolipoamide ⇌ NADH + H+ + Lipoamide in the cytosol. Dihydrolipoamide:NAD+ oxidoreductase (EC 1.8.1.4), no gene assigned.
- Glycine + H+ + Lipoamide ⇌ CO2 + S-aminomethyldihydrolipoamide in the cytosol. glycine-cleavage complex (lipoamide), mitochondrial (EC 1.4.4.2), no gene assigned.
- Pyruvate + dCTP ⇌ Phosphoenolpyruvate + dCDP in the cytosol. rxn90004 (EC 2.7.1.40), no gene assigned.
- UDP + Phosphoenolpyruvate → Pyruvate + UTP in the cytosol. UTP:pyruvate O2-phosphotransferase (EC 2.7.1.40), no gene assigned.
- Pyruvate + TTP ⇌ Phosphoenolpyruvate + dTDP in the cytosol. rxn90005 (EC 2.7.1.40), no gene assigned.
- Phosphoenolpyruvate + IDP → Pyruvate + ITP in the cytosol. ITP:pyruvate O2-phosphotransferase (EC 2.7.1.40), no gene assigned.
- ITP + D-fructose-6-phosphate → IDP + D-fructose-1,6-bisphosphate in the cytosol. ITP:D-fructose-6-phosphate 1-phosphotransferase (EC 2.7.1.11), no gene assigned.
- AMP + ITP ⇌ ADP + IDP in the cytosol. adentylate kinase (ITP) (EC 2.7.4.3), no gene assigned.
- ITP + Sedoheptulose7-phosphate → IDP + Sedoheptulose 1,7-bisphosphate in the cytosol. ITP:Sedoheptulose 7-phosphate 1-phosphotransferase (EC 2.7.1.11), no gene assigned.
- UTP + D-fructose-6-phosphate → UDP + D-fructose-1,6-bisphosphate in the cytosol. UTP:D-fructose-6-phosphate 1-phosphotransferase (EC 2.7.1.11), no gene assigned.
- UTP + Sedoheptulose7-phosphate → UDP + Sedoheptulose 1,7-bisphosphate in the cytosol. UTP:Sedoheptulose 7-phosphate 1-phosphotransferase (EC 2.7.1.11), no gene assigned.
- 2-Oxobutyrate + 2-Hydroxyethyl-ThPP → TPP + 2-Aceto-2-hydroxybutanoate in the cytosol. (S)-2-Aceto-2-hydroxybutanoate pyruvate-lyase (carboxylating) (EC 2.2.1.6), no gene assigned.
- TPP + D-Xylulose5-phosphate ⇌ Glyceraldehyde3-phosphate + 2-(1,2-Dihydroxyethyl)-TPP in the cytosol. D-xylulose-5-phosphate:thiamin diphosphate (EC 2.2.1.1, 2.2.1.3), no gene assigned.
- TPP + Sedoheptulose7-phosphate ⇌ ribose-5-phosphate + 2-(1,2-Dihydroxyethyl)-TPP in the cytosol. D-Sedoheptulose-7-phosphate:thiamin diphosphate (EC 2.2.1.1), no gene assigned.
- 2 H2O + TPP → 2 Phosphate + 2 H+ + Thiamin in the cytosol. thiamin diphosphatase, extracellular (EC 3.1.3.2), no gene assigned.
- CTP + Sedoheptulose7-phosphate → CDP + Sedoheptulose 1,7-bisphosphate in the cytosol. CTP:Sedoheptulose 7-phosphate 1-phosphotransferase (EC 2.7.1.11), no gene assigned.
- CTP + 1,2-didodecanoyl-sn-glycerol 3-phosphate ⇌ PPi + CDP-1,2-didodecanoylglycerol in the cytosol. CDP-diacylglycerol synthetase (n-C12:0) (EC 2.7.7.41), no gene assigned.
- L-Serine + CDP-1,2-didodecanoylglycerol → CMP + H+ + phosphatidylserine didodecanoyl in the cytosol. Phosphatidylserine syntase (n-C12:0) (EC 2.7.8.8), no gene assigned.
- 2 H+ + phosphatidylserine didodecanoyl ⇌ CO2 + phosphatidylethanolamine didodecanoyl in the cytosol. Phosphatidylserine decarboxylase (n-C12:0) (EC 4.1.1.65), no gene assigned.
- CTP + 1,2-ditetradecanoyl-sn-glycerol 3-phosphate ⇌ PPi + CDP-1,2-ditetradecanoylglycerol in the cytosol. CDP-diacylglycerol synthetase (n-C14:0) (EC 2.7.7.41), no gene assigned.
- L-Serine + CDP-1,2-ditetradecanoylglycerol → CMP + H+ + phosphatidylserine ditetradecanoyl in the cytosol. Phosphatidylserine syntase (n-C14:0) (EC 2.7.8.8), no gene assigned.
- 2 H+ + phosphatidylserine ditetradecanoyl ⇌ CO2 + phosphatidylethanolamine ditetradecanoyl in the cytosol. Phosphatidylserine decarboxylase (n-C14:0) (EC 4.1.1.65), no gene assigned.
- CTP + 1,2-ditetradec-7-enoyl-sn-glycerol 3-phosphate ⇌ PPi + CDP-1,2-ditetradec-7-enoylglycerol in the cytosol. CDP-diacylglycerol synthetase (n-C14:1) (EC 2.7.7.41), no gene assigned.
- L-Serine + CDP-1,2-ditetradec-7-enoylglycerol → CMP + H+ + phosphatidylserine ditetradec-7-enoyl in the cytosol. Phosphatidylserine syntase (n-C14:1) (EC 2.7.8.8), no gene assigned.
- 2 H+ + phosphatidylserine ditetradec-7-enoyl ⇌ CO2 + phosphatidylethanolamine ditetradec-7-enoyl in the cytosol. Phosphatidylserine decarboxylase (n-C14:1) (EC 4.1.1.65), no gene assigned.
- CTP + 1,2-dihexadecanoyl-sn-glycerol 3-phosphate ⇌ PPi + CDP-1,2-dihexadecanoylglycerol in the cytosol. CDP-diacylglycerol synthetase (n-C16:0) (EC 2.7.7.41), no gene assigned.
- L-Serine + CDP-1,2-dihexadecanoylglycerol → CMP + H+ + phosphatidylserine dihexadecanoyl in the cytosol. Phosphatidylserine syntase (n-C16:0) (EC 2.7.8.8), no gene assigned.
- 2 H+ + phosphatidylserine dihexadecanoyl ⇌ CO2 + phosphatidylethanolamine dihexadecanoyl in the cytosol. Phosphatidylserine decarboxylase (n-C16:0) (EC 4.1.1.65), no gene assigned.
- CTP + 1,2-dihexadec-9-enoyl-sn-glycerol 3-phosphate ⇌ PPi + CDP-1,2-dihexadec-9-enoylglycerol in the cytosol. CDP-diacylglycerol synthetase (n-C16:1) (EC 2.7.7.41), no gene assigned.
- L-Serine + CDP-1,2-dihexadec-9-enoylglycerol → CMP + H+ + phosphatidylserine dihexadec-9-enoyl in the cytosol. Phosphatidylserine syntase (n-C16:1) (EC 2.7.8.8), no gene assigned.
- 2 H+ + phosphatidylserine dihexadec-9-enoyl ⇌ CO2 + phosphatidylethanolamine dihexadec-9enoyl in the cytosol. Phosphatidylserine decarboxylase (n-C16:1) (EC 4.1.1.65), no gene assigned.
- CTP + 1,2-dioctadec-11-enoyl-sn-glycerol 3-phosphate ⇌ PPi + CDP-1,2-dioctadec-11-enoylglycerol in the cytosol. CDP-diacylglycerol synthetase (n-C18:1) (EC 2.7.7.41), no gene assigned.
- L-Serine + CDP-1,2-dioctadec-11-enoylglycerol → CMP + H+ + phosphatidylserine dioctadec-11-enoyl in the cytosol. Phosphatidylserine syntase (n-C18:1) (EC 2.7.8.8), no gene assigned.
- 2 H+ + phosphatidylserine dioctadec-11-enoyl ⇌ CO2 + phosphatidylethanolamine dioctadec-11-enoyl in the cytosol. Phosphatidylserine decarboxylase (n-C18:1) (EC 4.1.1.65), no gene assigned.
- CTP + flavodoxin (reduced) ⇌ H2O + dCTP + flavodoxin (oxidized) in the cytosol. ribonucleoside-triphosphate reductase (CTP) (flavodoxin), no gene assigned.